# Novobiocin biosynthesis - Lactococcus lactis subsp. lactis Il1403
KEGG pathway lla00401
Organism: Lactococcus lactis subsp. lactis Il1403 (Prokaryotes > Bacteria > Bacilli > Lactococcus)
Derived from the reference map by orthology, which does not show that the pathway is active here.
Class: Metabolism > Biosynthesis of other secondary metabolites

## Reactions
L-Tyrosine <=> 3-(4-Hydroxyphenyl)pyruvate. L-Tyrosine + 2-Oxoglutarate <=> 3-(4-Hydroxyphenyl)pyruvate + L-Glutamate (R00734, EC 2.6.1.9). Catalysed by histidinol-phosphate aminotransferase: hisC (L0065).
Prephenate => 3-(4-Hydroxyphenyl)pyruvate. Prephenate + NAD+ <=> 3-(4-Hydroxyphenyl)pyruvate + CO2 + NADH + H+ (R01728, EC 1.3.1.12). Catalysed by prephenate dehydrogenase: tyrA (L0058).

## Compounds on the reference map, across all species
L-Tyrosine; L-Proline; Prephenate; 3-(4-Hydroxyphenyl)pyruvate; dTDP-L-rhamnose; Coumermycin A1; Novobiocin; Clorobiocin; 3-Dimethylallyl-4-hydroxyphenylpyruvate; 3-Dimethylallyl-4-hydroxymandelic acid; 3-Dimethylallyl-4-hydroxybenzoate; 3-Dimethylallyl-4-hydroxybenzaldehyde; 3-Dimethylallyl-beta-hydroxy-L-tyrosyl-[pcp]; L-Tyrosyl-[pcp]; beta-Hydroxy-L-tyrosyl-[pcp]; beta-Keto-L-tyrosyl-[pcp]; 3-Methyl-beta-keto-L-tyrosyl-[pcp]; 2-Hydroxy-3-methyl-beta-keto-L-tyrosyl-[pcp]; 3-Amino-4,7-dihydroxy-8-methylcoumarin; 2-Hydroxy-beta-keto-L-tyrosyl-[pcp]; 3-Amino-4,7-dihydroxycoumarin; 3-Amino-4,7-dihydroxy-8-chlorocoumarin; L-Prolyl-[pcp]; Chlorobiocic acid; Novclobiocin 105; Novclobiocin 104; Novobiocic acid; Demethyldecarbamoylnovobiocin; Decarbamoylnovobiocin; 3-Methylpyrrole-2,4-dicarboxylic acid; Coumeroic acid; Coumermic acid; Coumermycin D; dTDP-5-dimethyl-L-lyxose; 2-Pyrroline-2-carboxyl-[pcp]; Pyrrole-2-carbonyl-[pcp]; 5-Methyl-pyrrole-2-carboxyl-[pcp]
